# Sulfur cycle - Pimelobacter simplex
KEGG pathway psim01320
Organism: Pimelobacter simplex (Prokaryotes > Bacteria > Actinomycetota > Pimelobacter)
Projected from a reference pathway through KEGG orthologs, so not all of it need apply to this organism.
Class: Pathway map

Sulfur is one of the six most common chemical elements CHNOPS that constitute living organisms. This map shows a biogeochemical cycle of sulfur compounds and how different microorganisms are responsible for chemical transformations under different environments including atmospheric, hydrospheric and lithospheric environments. Details of chemical reactions and responsible enzymes are shown in map00920 for Sulfur metabolism. Here chemical transformations are represented by KEGG modules, including sulfur reduction from elemental sulfur to hydrogen sulfide by sulfur-reducing bacteria and archaea, sulfide oxidation from hydrogen sulfide to elemental sulfur by sulfur-oxidizing phototrophs, sulfur oxidataion from thiosulfate to sulfate by sulfur-oxidizing chemotrophs, dissimilatory sulfate reduction by sulfate-reducing bacteria and archaea, and assimilatory sulfate reduction by both prokaryotes and eukaryotes excluding animals.

## Assimilatory sulfate reduction, sulfate => H2S (module M00176, partly present)
1) Sulfate => Adenylyl sulfate. ATP + Sulfate <=> Diphosphate + Adenylyl sulfate (R00529, EC 2.7.7.4). Catalysed by sulfate adenylyltransferase subunit 1: KR76_22555; sulfate adenylyltransferase subunit 2: KR76_22550.
2) Adenylyl sulfate => 3'-Phosphoadenylyl sulfate. Reaction R00509. No gene is listed for this step.
3) 3'-Phosphoadenylyl sulfate => Sulfite. Thioredoxin + 3'-Phosphoadenylyl sulfate <=> Thioredoxin disulfide + Sulfite + Adenosine 3',5'-bisphosphate (R02021, EC 1.8.4.8). Catalysed by phosphoadenosine phosphosulfate reductase: KR76_15390.
4) Sulfite => Hydrogen sulfide. Hydrogen sulfide + 6 Oxidized ferredoxin + 3 H2O <=> Sulfite + 6 Reduced ferredoxin + 6 H+ (R00859, EC 1.8.7.1). Catalysed by sulfite reductase (ferredoxin): KR76_15385.

## Further reactions
Hydrogen sulfide => L-Cysteine. O-Acetyl-L-serine + Hydrogen sulfide <=> L-Cysteine + Acetate (R00897, EC 2.5.1.47). Catalysed by cysteine synthase: KR76_25260.

## Other genes on the map
KR76_17785: thiosulfate dehydrogenase (quinone) large subunit [K16937; EC 1.8.5.2]
